Glutathione metabolism in Flavobacterium indicum GPTSA100-9 = DSM 17447
Subsystem of KBase model GCF_000455605.1, a genome-scale metabolic model of Flavobacterium indicum GPTSA100-9 = DSM 17447. It holds 3 reactions and 4 genes.
The model file names no subsystems; reactions are grouped by the subsystem or pathway that their identifiers have in BiGG, VMH, KEGG or MetaCyc, so a group may be only a fragment of its pathway.

reaction | equation | compartment | EC | gene rule | PMID
L-cysteinylglycine dipeptidase | H2O + Cys-Gly <-> Glycine + L-Cysteine | cytosol | 3.4.11.1, 3.4.11.2, 3.4.11.23 | KQS_RS11760 or KQS_RS05360 | -
glutathione gamma-glutamylaminopeptidase | L-Glutamate + Cys-Gly -> H2O + GSH | cytosol | 2.3.2.2, 3.4.19.13 | - | -
Glutathione:hydrogen-peroxide oxidoreductase | H2O2 + 2 GSH -> 2 H2O + Oxidized glutathione | cytosol | 1.11.1.9 | KQS_RS05410 and KQS_RS09955 | -

Genes: KQS_RS11760, KQS_RS05360, KQS_RS05410, KQS_RS09955